Lactobacillus taiwanensis strain 111o (Tjmoutinho/Lactobacillus): Starch and sucrose metabolism
Organism: Lactobacillus taiwanensis
10 reactions and 9 genes.
The model file names no subsystems; reactions are grouped by the subsystem or pathway that their identifiers have in BiGG, VMH, KEGG or MetaCyc, so a group may be only a fragment of its pathway.

reaction | equation | compartment | EC | gene rule | PMID
alpha,alpha-Trehalose:orthophosphate beta-D-glucosyltransferase | Phosphate + TRHL <-> D-Glucose + beta-D-Glucose 1-phosphate | cytosol | 2.4.1.64 | 508451_._17_._peg_._1289 | -
Maltose:phosphate 1-beta-D-glucosyltransferase | Phosphate + Maltose <-> D-Glucose + beta-D-Glucose 1-phosphate | cytosol | 2.4.1.8 | 508451_._17_._peg_._1289 | -
alpha,alpha-Trehalose-6-phosphate phosphoglucohydrolase | H2O + Trehalose 6-phosphate <-> D-Glucose + D-glucose-6-phosphate | cytosol | 3.2.1.122, 3.2.1.93 | 508451_._17_._peg_._98 | -
Maltodextrin glucosidase (maltotriose) | H2O + Amylotriose <-> D-Glucose + Maltose | cytosol | 2.4.1.8, 3.2.1.20 | 508451_._17_._peg_._1291 | -
alpha,alpha-Trehalose glucohydrolase | H2O + TRHL <-> 2 D-Glucose | cytosol | 3.2.1.28 | 508451_._17_._peg_._998 or 508451_._17_._peg_._999 | -
maltose glucohydrolase | H2O + Maltose -> 2 D-Glucose | cytosol | 3.2.1.20 | 508451_._17_._peg_._1291 or 508451_._17_._peg_._1642 | -
beta-D-Glucose 1-phosphate 1,6-phosphomutase | beta-D-Glucose 1-phosphate <-> beta-D-Glucose 6-phosphate | cytosol | 5.4.2.6 | 508451_._17_._peg_._1288 or 508451_._17_._peg_._1288 | -
cellobiose glucohydrolase | H2O + CELB -> 2 beta-D-Glucose | cytosol | 3.2.1.21 | 508451_._17_._peg_._1308 | -
3-phospho-D-glyceroyl-phosphate:alpha-D-glucose-1-phosphate 6-phosphotransferase | H+ + Glucose-1-phosphate + 1,3-Bisphospho-D-glycerate <-> 3-Phosphoglycerate + alpha-D-glucose-1,6-biphosphate | cytosol | 2.7.1.106 | 508451_._17_._peg_._880 | -
cellobiose glucohydrolase | H2O + CELB -> 2 D-Glucose | cytosol | 3.2.1.21, 3.2.1.74 | 508451_._17_._peg_._1308 | -